One subsystem of AGORA2 Leuconostoc lactis KACC 91922, a genome-scale metabolic model of Leuconostoc lactis KACC 91922, version 2.01: 7 reactions and 11 genes.
Reactions are grouped by the subsystem they have in other AGORA2 strains.

- L-alanine <=> D-alanine in the cytoplasm. Alanine Racemase (EC 5.1.1.1), encoded by g.241841.CDS.1326 or g.241841.CDS.1017. Rhea 20252; KEGG R00401; MetaNetX MNXR95693.
- 2 D-alanine + ATP => ADP + D-Alanyl-D-alanine + H+ + phosphate in the cytoplasm. D-alanine--D-alanine ligase (EC 6.3.2.4), no gene assigned. MetaNetX MNXR614.
- L-asparagine + H2O => L-aspartate + Ammonium in the cytoplasm. L-Asparagine Amidohydrolase / Cyanoamino Acid Metabolism / Nitrogen Metabolism Ec:3.5.1.1 Ec:3.5.1.38, encoded by g.241841.CDS.95. MetaNetX MNXR81754.
- L-aspartate + ATP + L-citrulline => AMP + N(omega)-(L-Arginino)succinate + H+ + Diphosphate in the cytoplasm. Argininosuccinate Synthase (EC 6.3.4.5), encoded by g.241841.CDS.432. Rhea 10935; KEGG R01954; MetaNetX MNXR95949.
- N(omega)-(L-Arginino)succinate <=> L-arginine + Fumarate in the cytoplasm. Argininosuccinate Lyase (EC 4.3.2.1), encoded by g.241841.CDS.256. Rhea 24023; KEGG R01086; MetaNetX MNXR95948.
- L-aspartate => Fumarate + Ammonium in the cytoplasm. L-aspartase (EC 4.3.1.1), encoded by g.241841.CDS.1127. Rhea 16604; KEGG R00490; MetaNetX MNXR96099.
- 2-Oxoglutarate + L-aspartate <=> L-glutamate + Oxaloacetate in the cytoplasm. Aspartate Transaminase (EC 2.6.1.1), encoded by g.241841.CDS.234 or g.241841.CDS.1590 or g.241841.CDS.463 or g.241841.CDS.207 or g.241841.CDS.702. Rhea 21827; KEGG R00355; MetaNetX MNXR96079.

Genes: g.241841.CDS.1326, g.241841.CDS.1017, g.241841.CDS.256, g.241841.CDS.432, g.241841.CDS.1127, g.241841.CDS.234, g.241841.CDS.1590, g.241841.CDS.463, g.241841.CDS.207, g.241841.CDS.702, g.241841.CDS.95

Subsystem: Alanine and aspartate metabolism